Propanoate metabolism in an organism or community that the file does not name
Subsystem of CACIA_model_kbase (C-CoMP-STC/GEM-utilities), a genome-scale metabolic model of an organism or community that the file does not name. It holds 5 reactions and 6 genes.
The model file names no subsystems; reactions are grouped by the subsystem or pathway that their identifiers have in BiGG, VMH, KEGG or MetaCyc, so a group may be only a fragment of its pathway.

1. Acetoacetyl-CoA:acetate CoA-transferase (rxn00990_c0), EC 2.8.3.-, 2.8.3.8
   Acetate + Acetoacetyl-CoA <=> Acetoacetate + Acetyl-CoA  (cytosol)
   Genes: kb|g.220339.CDS.3747

2. Propanoate:CoA ligase (ADP-forming) (rxn00669_c0), EC 6.2.1.13
   ATP + Propionate + CoA <=> Propionyl-CoA + Phosphate + ADP  (cytosol)
   Genes: kb|g.220339.CDS.1833 and kb|g.220339.CDS.1091 and kb|g.220339.CDS.2222 and kb|g.220339.CDS.1169

3. Propinol adenylate:CoA ligase (AMP-forming) (rxn00675_c0), EC 6.2.1.17, 6.2.1.1
   CoA + Propionyladenylate <=> Propionyl-CoA + AMP  (cytosol)
   Genes: kb|g.220339.CDS.1833 and kb|g.220339.CDS.1091 and kb|g.220339.CDS.2222 and kb|g.220339.CDS.1169

4. Propanoate:CoA ligase (AMP-forming) (rxn00986_c0), EC 6.2.1.17, 6.2.1.1
   H+ + ATP + Propionate <=> PPi + Propionyladenylate  (cytosol)
   Genes: kb|g.220339.CDS.1833 and kb|g.220339.CDS.1091 and kb|g.220339.CDS.2222 and kb|g.220339.CDS.1169

5. ATP:acetate phosphotransferase (rxn00985_c0), EC 2.7.2.1, 2.7.2.15
   H+ + ATP + Propionate <=> Propionyl phosphate + ADP  (cytosol)
   Genes: kb|g.220339.CDS.359

Genes: kb|g.220339.CDS.3747, kb|g.220339.CDS.1833, kb|g.220339.CDS.1091, kb|g.220339.CDS.2222, kb|g.220339.CDS.1169, kb|g.220339.CDS.359